AGORA2 Streptococcus pneumoniae GA17570: Peptide metabolism
Organism: Streptococcus pneumoniae GA17570
18 reactions and 2 genes.

reaction | equation | compartment | EC | gene rule | PMID
ALAASP1c: Hydrolysis of L-alanyl-L-aspartate | L-alanyl-L-aspartate + Water <=> L-alanine + L-aspartate | cytosol | 3.4.11.23 | SPAR50_RS08590 or SPAR50_RS04385 | -
ALAGLN1c: Hydrolysis of L-alanyl-L-glutamine | L-alanyl-L-glutamine + Water <=> L-alanine + L-glutamine | cytosol | 3.4.11.23 | SPAR50_RS08590 or SPAR50_RS04385 | -
ALAGLU1c: Hydrolysis of L-alanyl-L-glutamate | L-alanyl-L-glutamate + Water <=> L-alanine + L-glutamate | cytosol | 3.4.11.23 | SPAR50_RS08590 or SPAR50_RS04385 | -
ALAGLY1c: Hydrolysis of L-alanylglycine | L-alanylglycine + Water <=> L-alanine + Glycine | cytosol | 3.4.11.23 | SPAR50_RS08590 or SPAR50_RS04385 | -
ALAHIS1c: Hydrolysis of L-alanyl-L-histidine | L-alanyl-L-histidine + Water <=> L-alanine + L-histidine | cytosol | 3.4.11.23 | SPAR50_RS08590 or SPAR50_RS04385 | -
ALALEU1c: Hydrolysis of L-alanyl-L-leucine | L-alanyl-L-leucine + Water <=> L-alanine + L-leucine | cytosol | 3.4.11.23 | SPAR50_RS08590 or SPAR50_RS04385 | -
ALATHR1c: Hydrolysis of L-alanyl-L-threonine | L-alanyl-L-threonine + Water <=> L-alanine + L-threonine | cytosol | 3.4.11.23 | SPAR50_RS08590 or SPAR50_RS04385 | -
METALA1c: Hydrolysis of L-methionyl-L-alanine | Water + L-methionyl-L-alanine <=> L-alanine + L-methionine | cytosol | 3.4.11.23 | SPAR50_RS08590 or SPAR50_RS04385 | -
GLYMET1c: Hydrolysis of Glycyl-L-methionine | Glycyl-L-methionine + Water <=> Glycine + L-methionine | cytosol | 3.4.11.23 | SPAR50_RS08590 or SPAR50_RS04385 | -
GLYASN1c: Hydrolysis of Glycyl-L-asparagine | Glycyl-L-asparagine + Water <=> L-asparagine + Glycine | cytosol | 3.4.11.23 | SPAR50_RS08590 or SPAR50_RS04385 | -
GLYASP1c: Hydrolysis of Glycyl-L-aspartate | Glycyl-L-aspartate + Water <=> L-aspartate + Glycine | cytosol | 3.4.11.23 | SPAR50_RS08590 or SPAR50_RS04385 | -
GLYGLN1c: Hydrolysis of Glycyl-L-glutamine | Glycyl-L-glutamine + Water <=> L-glutamine + Glycine | cytosol | 3.4.11.23 | SPAR50_RS08590 or SPAR50_RS04385 | -
GLYGLU1c: Hydrolysis of Glycyl-L-glutamate | Glycyl-L-glutamate + Water <=> L-glutamate + Glycine | cytosol | 3.4.11.23 | SPAR50_RS08590 or SPAR50_RS04385 | -
GLYLEUHYDROc: Hydrolysis of Glycylleucine | Glycylleucine + Water <=> Glycine + L-leucine | cytosol | 3.4.11.2 | SPAR50_RS08590 or SPAR50_RS04385 | -
GLYPHEHYc: Hydrolysis of Glycylphenylalanine | Glycylphenylalanine + Water <=> Glycine + L-phenylalanine | cytosol | 3.4.11.2 | SPAR50_RS08590 or SPAR50_RS04385 | -
GLYPROPRO1c: Hydrolysis of Prolylglycine | Glycylproline + Water <=> Glycine + L-proline | cytosol | 3.4.13.18 | SPAR50_RS08590 or SPAR50_RS04385 | -
GLYTYR1c: Hydrolysis of Glycyl-L-tyrosine | Glycyl-L-tyrosine + Water <=> Glycine + L-tyrosine | cytosol | 3.4.11.23 | SPAR50_RS08590 or SPAR50_RS04385 | -
AMPTASEGC: Gly-Cys aminopeptidase | Gly-Cys + Water => L-cysteine + Glycine | cytosol | - | SPAR50_RS08590 or SPAR50_RS04385 | -